Biosynthesis of cofactors - Microbacterium oleivorans
KEGG pathway moo01240
Organism: Microbacterium oleivorans (Prokaryotes > Bacteria > Actinomycetota > Microbacterium)
Projected from a reference pathway through KEGG orthologs, so not all of it need apply to this organism.
Class: Pathway map

[Riboflavin biosynthesis, plants and bacteria, GTP => riboflavin/FMN/FAD (module M00125, complete in this genome)]
1. GTP => 2,5-Diamino-6-(5-phospho-D-ribosylamino)pyrimidin-4(3H)-one. GTP + 4 H2O <=> Formate + 2,5-Diamino-6-(5-phospho-D-ribosylamino)pyrimidin-4(3H)-one + 2 Orthophosphate (R00425, EC 3.5.4.25). Catalysed by 3,4-dihydroxy 2-butanone 4-phosphate synthase / GTP cyclohydrolase II: ribBA (BWL13_02259).
2. 2,5-Diamino-6-(5-phospho-D-ribosylamino)pyrimidin-4(3H)-one => 5-Amino-6-(5'-phosphoribosylamino)uracil. 2,5-Diamino-6-(5-phospho-D-ribosylamino)pyrimidin-4(3H)-one + H2O <=> 5-Amino-6-(5'-phosphoribosylamino)uracil + Ammonia (R03459, EC 3.5.4.26). Catalysed by diaminohydroxyphosphoribosylaminopyrimidine deaminase / 5-amino-6-(5-phosphoribosylamino)uracil reductase: ribD (BWL13_02257).
3. 5-Amino-6-(5'-phosphoribosylamino)uracil => 5-Amino-6-(5'-phospho-D-ribitylamino)uracil. 5-Amino-6-(5'-phospho-D-ribitylamino)uracil + NADP+ <=> 5-Amino-6-(5'-phosphoribosylamino)uracil + NADPH + H+ (R03458, EC 1.1.1.193). Catalysed by diaminohydroxyphosphoribosylaminopyrimidine deaminase / 5-amino-6-(5-phosphoribosylamino)uracil reductase: ribD.
4. 5-Amino-6-(5'-phospho-D-ribitylamino)uracil => 5-Amino-6-(1-D-ribitylamino)uracil. 5-Amino-6-(5'-phospho-D-ribitylamino)uracil + H2O <=> 5-Amino-6-(1-D-ribitylamino)uracil + Orthophosphate (R07280, EC 3.1.3.104). Catalysed by 5-amino-6-(5-phospho-D-ribitylamino)uracil phosphatase: yidA (BWL13_00427).
5. New starting compound: D-Ribulose 5-phosphate => L-3,4-Dihydroxybutan-2-one 4-phosphate. D-Ribulose 5-phosphate <=> L-3,4-Dihydroxybutan-2-one 4-phosphate + Formate (R07281, EC 4.1.99.12). Catalysed by 3,4-dihydroxy 2-butanone 4-phosphate synthase / GTP cyclohydrolase II: ribBA.
6. 5-Amino-6-(1-D-ribitylamino)uracil + L-3,4-Dihydroxybutan-2-one 4-phosphate => 6,7-Dimethyl-8-(D-ribityl)lumazine. 5-Amino-6-(1-D-ribitylamino)uracil + L-3,4-Dihydroxybutan-2-one 4-phosphate <=> 6,7-Dimethyl-8-(D-ribityl)lumazine + 2 H2O + Orthophosphate (R04457, EC 2.5.1.78). Catalysed by 6,7-dimethyl-8-ribityllumazine synthase: ribH (BWL13_02260).
7. 6,7-Dimethyl-8-(D-ribityl)lumazine => Riboflavin. 2 6,7-Dimethyl-8-(D-ribityl)lumazine <=> Riboflavin + 5-Amino-6-(1-D-ribitylamino)uracil (R00066, EC 2.5.1.9). Catalysed by riboflavin synthase: ribE (BWL13_02258).
8. Riboflavin => FMN. ATP + Riboflavin <=> ADP + FMN (R00549, EC 2.7.1.26). Catalysed by riboflavin kinase / FMN adenylyltransferase: ribF (BWL13_02050).
9. FMN => FAD. ATP + FMN <=> Diphosphate + FAD (R00161, EC 2.7.7.2). Catalysed by riboflavin kinase / FMN adenylyltransferase: ribF.

[Siroheme biosynthesis, glutamyl-tRNA => siroheme (module M00846, complete in this genome)]
1. L-Glutamyl-tRNA(Glu) => (S)-4-Amino-5-oxopentanoate. L-Glutamyl-tRNA(Glu) + NADPH + H+ <=> (S)-4-Amino-5-oxopentanoate + tRNA(Glu) + NADP+ (R04109, EC 1.2.1.70). Catalysed by glutamyl-tRNA reductase: hemA (BWL13_01828).
2. (S)-4-Amino-5-oxopentanoate => 5-Aminolevulinate. 5-Aminolevulinate <=> (S)-4-Amino-5-oxopentanoate (R02272, EC 5.4.3.8). Catalysed by glutamate-1-semialdehyde 2,1-aminomutase: hemL (BWL13_01820), fumI (BWL13_01929).
3. 5-Aminolevulinate => Porphobilinogen. 2 5-Aminolevulinate <=> Porphobilinogen + 2 H2O (R00036, EC 4.2.1.24). Catalysed by porphobilinogen synthase: hemB (BWL13_01821).
4. Porphobilinogen => Hydroxymethylbilane. 4 Porphobilinogen + H2O <=> Hydroxymethylbilane + 4 Ammonia (R00084, EC 2.5.1.61). Catalysed by hydroxymethylbilane synthase: hemC (BWL13_01823).
5. Hydroxymethylbilane => Uroporphyrinogen III. Hydroxymethylbilane <=> Uroporphyrinogen III + H2O (R03165, EC 4.2.1.75). Catalysed by uroporphyrinogen-III synthase: BWL13_01822, BWL13_02588, BWL13_02762.
6. Uroporphyrinogen III => Precorrin 2. 2 S-Adenosyl-L-methionine + Uroporphyrinogen III <=> 2 S-Adenosyl-L-homocysteine + Precorrin 2 (R03194, EC 2.1.1.107). Catalysed by uroporphyrin-III C-methyltransferase / precorrin-2 dehydrogenase / sirohydrochlorin ferrochelatase: cysG (BWL13_02761).
7. Precorrin 2 => Sirohydrochlorin. Precorrin 2 + NAD+ <=> Sirohydrochlorin + NADH + H+ (R03947, EC 1.3.1.76). Catalysed by uroporphyrin-III C-methyltransferase / precorrin-2 dehydrogenase / sirohydrochlorin ferrochelatase: cysG.
8. Sirohydrochlorin => Siroheme. Siroheme + 2 H+ <=> Fe2+ + Sirohydrochlorin (R02864, EC 4.99.1.4). Catalysed by uroporphyrin-III C-methyltransferase / precorrin-2 dehydrogenase / sirohydrochlorin ferrochelatase: cysG.

[Pyrimidine ribonucleotide biosynthesis, UMP => UDP/UTP,CDP/CTP (module M00052, complete in this genome)]
1. UMP <=> UDP. ATP + UMP <=> ADP + UDP (R00158, EC 2.7.4.22). Catalysed by uridylate kinase: pyrH (BWL13_01515).
2. UDP <=> UTP. ATP + UDP <=> ADP + UTP (R00156, EC 2.7.4.6). Catalysed by nucleoside-diphosphate kinase: ndkA (BWL13_01179).
3. UTP => CTP. ATP + UTP + Ammonia <=> ADP + Orthophosphate + CTP (R00571, EC 6.3.4.2). Catalysed by CTP synthase: pyrG (BWL13_00990). Alternatively: ATP + UTP + L-Glutamine + H2O <=> ADP + Orthophosphate + CTP + L-Glutamate (R00573, EC 6.3.4.2). Catalysed by CTP synthase: pyrG.
4. CTP <=> CDP. ATP + CDP <=> ADP + CTP (R00570, EC 2.7.4.6). Catalysed by nucleoside-diphosphate kinase: ndkA.

[NAD biosynthesis, aspartate => quinolinate => NAD (module M00115, complete in this genome)]
1. L-Aspartate => Iminoaspartate. L-Aspartate + Oxygen <=> Iminoaspartate + Hydrogen peroxide (R00481, EC 1.4.3.16). Catalysed by L-aspartate oxidase: nadB (BWL13_01739).
2. Iminoaspartate => Quinolinate. Quinolinate + 2 H2O + Orthophosphate <=> Iminoaspartate + Glycerone phosphate (R04292, EC 2.5.1.72). Catalysed by quinolinate synthase: nadA (BWL13_01738).
3. Quinolinate => Nicotinate D-ribonucleotide. Nicotinate D-ribonucleotide + Diphosphate + CO2 <=> Quinolinate + 5-Phospho-alpha-D-ribose 1-diphosphate (R03348, EC 2.4.2.19). Catalysed by nicotinate-nucleotide pyrophosphorylase (carboxylating): nadC (BWL13_01740).
4. Nicotinate D-ribonucleotide => Deamino-NAD+. ATP + Nicotinate D-ribonucleotide <=> Diphosphate + Deamino-NAD+ (R03005, EC 2.7.7.18). Catalysed by nicotinate-nucleotide adenylyltransferase: nadD (BWL13_01189).
5. Deamino-NAD+ => NAD+. ATP + Deamino-NAD+ + L-Glutamine + H2O <=> AMP + Diphosphate + NAD+ + L-Glutamate (R00257, EC 6.3.5.1). Catalysed by NAD+ synthase (glutamine-hydrolysing): nadE (BWL13_00553).

[Coenzyme A biosynthesis, pantothenate => CoA (module M00120, complete in this genome)]
1. Pantothenate => D-4'-Phosphopantothenate. ATP + Pantothenate <=> ADP + D-4'-Phosphopantothenate (R03018, EC 2.7.1.33). Catalysed by type I pantothenate kinase: coaA (BWL13_02424).
2. D-4'-Phosphopantothenate => (R)-4'-Phosphopantothenoyl-L-cysteine. CTP + D-4'-Phosphopantothenate + L-Cysteine <=> CMP + Diphosphate + (R)-4'-Phosphopantothenoyl-L-cysteine (R04231, EC 6.3.2.5). Catalysed by phosphopantothenoylcysteine decarboxylase / phosphopantothenate---cysteine ligase: coaBC (BWL13_00516).
3. (R)-4'-Phosphopantothenoyl-L-cysteine => Pantetheine 4'-phosphate. (R)-4'-Phosphopantothenoyl-L-cysteine <=> Pantetheine 4'-phosphate + CO2 (R03269, EC 4.1.1.36). Catalysed by phosphopantothenoylcysteine decarboxylase / phosphopantothenate---cysteine ligase: coaBC.
4. Pantetheine 4'-phosphate => Dephospho-CoA. ATP + Pantetheine 4'-phosphate <=> Diphosphate + Dephospho-CoA (R03035, EC 2.7.7.3). Catalysed by pantetheine-phosphate adenylyltransferase: coaD (BWL13_01549).
5. Dephospho-CoA => CoA. ATP + Dephospho-CoA <=> ADP + CoA (R00130, EC 2.7.1.24). Catalysed by dephospho-CoA kinase: coaE (BWL13_01085).

[Adenine ribonucleotide biosynthesis, IMP => ADP,ATP (module M00049, complete in this genome)]
1. IMP => N6-(1,2-Dicarboxyethyl)-AMP. GTP + IMP + L-Aspartate <=> GDP + Orthophosphate + N6-(1,2-Dicarboxyethyl)-AMP (R01135, EC 6.3.4.4). Catalysed by adenylosuccinate synthase: purA (BWL13_00058).
2. N6-(1,2-Dicarboxyethyl)-AMP => AMP. N6-(1,2-Dicarboxyethyl)-AMP <=> Fumarate + AMP (R01083, EC 4.3.2.2). Catalysed by adenylosuccinate lyase: purB (BWL13_02807).
3. AMP => ADP. ATP + AMP <=> 2 ADP (R00127, EC 2.7.4.3). Catalysed by adenylate kinase: adk (BWL13_02487).
4. ADP => ATP. ATP + NDP <=> ADP + Nucleoside triphosphate (R00331, EC 2.7.4.6). Catalysed by nucleoside-diphosphate kinase: ndkA.

[Lipoic acid biosynthesis, plants and bacteria, octanoyl-ACP => dihydrolipoyl-E2/H (module M00881, complete in this genome)]
1. Octanoyl-[acp] => [Lipoyl-carrier protein E2]-N6-octanoyl-L-lysine. Octanoyl-[acp] + Lipoyl-carrier protein E2 <=> [Lipoyl-carrier protein E2]-N6-octanoyl-L-lysine + Acyl-carrier protein (R12427, EC 2.3.1.181). Catalysed by lipoyl(octanoyl) transferase: lipB (BWL13_01535).
2. [Lipoyl-carrier protein E2]-N6-octanoyl-L-lysine => Enzyme N6-(dihydrolipoyl)lysine. [Lipoyl-carrier protein E2]-N6-octanoyl-L-lysine + [Fe-S] cluster scaffold protein carrying a [4Fe-4S]2+ cluster + 2 S-Adenosyl-L-methionine + 2 Reduced [2Fe-2S] ferredoxin + 8 H+ <=> Enzyme N6-(dihydrolipoyl)lysine + [Fe-S] cluster scaffold protein + 2 Hydrogen sulfide + 4 Fe2+ + 2 L-Methionine + 2 5'-Deoxyadenosine + 2 Oxidized [2Fe-2S] ferredoxin (R12423, EC 2.8.1.8). Catalysed by lipoyl synthase: lipA (BWL13_01536).
3. From the substrate of step 1: Octanoyl-[acp] => [Glycine cleavage system H]-N6-octanoyl-L-lysine. Octanoyl-[acp] + Glycine cleavage system H <=> [Glycine cleavage system H]-N6-octanoyl-L-lysine + Acyl-carrier protein (R12428, EC 2.3.1.181). Catalysed by lipoyl(octanoyl) transferase: lipB.
4. [Glycine cleavage system H]-N6-octanoyl-L-lysine => Dihydrolipoylprotein. [Glycine cleavage system H]-N6-octanoyl-L-lysine + [Fe-S] cluster scaffold protein carrying a [4Fe-4S]2+ cluster + 2 S-Adenosyl-L-methionine + 2 Reduced [2Fe-2S] ferredoxin + 8 H+ <=> Dihydrolipoylprotein + [Fe-S] cluster scaffold protein + 2 Hydrogen sulfide + 4 Fe2+ + 2 L-Methionine + 2 5'-Deoxyadenosine + 2 Oxidized [2Fe-2S] ferredoxin (R12424, EC 2.8.1.8). Catalysed by lipoyl synthase: lipA.

[Heme biosynthesis, plants and bacteria, glutamate => heme (module M00121, partly present)]
1. L-Glutamate => L-Glutamyl-tRNA(Glu). tRNA(Glu) + L-Glutamate + ATP <=> L-Glutamyl-tRNA(Glu) + Diphosphate + AMP (R05578, EC 6.1.1.17). Catalysed by glutamyl-tRNA synthetase: gltX (BWL13_01574).
2. L-Glutamyl-tRNA(Glu) => (S)-4-Amino-5-oxopentanoate. Reaction R04109 (hemA), as in step 1 of module M00846.
3. (S)-4-Amino-5-oxopentanoate => 5-Aminolevulinate. Reaction R02272 (hemL, fumI), as in step 2 of module M00846.
4. 5-Aminolevulinate => Porphobilinogen. Reaction R00036 (hemB), as in step 3 of module M00846.
5. Porphobilinogen => Hydroxymethylbilane. Reaction R00084 (hemC), as in step 4 of module M00846.
6. Hydroxymethylbilane => Uroporphyrinogen III. Reaction R03165 (BWL13_01822, BWL13_02588, BWL13_02762), as in step 5 of module M00846.
7. Uroporphyrinogen III => Coproporphyrinogen III. Uroporphyrinogen III <=> Coproporphyrinogen III + 4 CO2 (R03197, EC 4.1.1.37). Catalysed by uroporphyrinogen decarboxylase: hemE (BWL13_01827).
8. Coproporphyrinogen III => Protoporphyrinogen IX. Reaction R03220 or R06895. No gene is listed for this step.
9. Protoporphyrinogen IX => Protoporphyrin. Protoporphyrinogen IX + 3 Oxygen <=> Protoporphyrin + 3 Hydrogen peroxide (R03222, EC 1.3.3.4). Catalysed by protoporphyrinogen/coproporphyrinogen III oxidase: hemY_1 (BWL13_01826), hemY_2 (BWL13_02592).
10. Protoporphyrin => Heme. Protoporphyrin + Fe2+ <=> Heme + 2 H+ (R00310, EC 4.98.1.1). Catalysed by protoporphyrin/coproporphyrin ferrochelatase: hemH (BWL13_01824).

[Heme biosynthesis, bacteria, glutamyl-tRNA => coproporphyrin III => heme (module M00926, partly present)]
1. L-Glutamyl-tRNA(Glu) => (S)-4-Amino-5-oxopentanoate. Reaction R04109 (hemA), as in step 1 of module M00846.
2. (S)-4-Amino-5-oxopentanoate => 5-Aminolevulinate. Reaction R02272 (hemL, fumI), as in step 2 of module M00846.
3. 5-Aminolevulinate => Porphobilinogen. Reaction R00036 (hemB), as in step 3 of module M00846.
4. Porphobilinogen => Hydroxymethylbilane. Reaction R00084 (hemC), as in step 4 of module M00846.
5. Hydroxymethylbilane => Uroporphyrinogen III. Reaction R03165 (BWL13_01822, BWL13_02588, BWL13_02762), as in step 5 of module M00846.
6. Uroporphyrinogen III => Coproporphyrinogen III. Reaction R03197 (hemE), as in step 7 of module M00121.
7. Coproporphyrinogen III => Coproporphyrin III. Coproporphyrinogen III + 3 Oxygen <=> Coproporphyrin III + 3 Hydrogen peroxide (R04178, EC 1.3.3.15). Catalysed by protoporphyrinogen/coproporphyrinogen III oxidase: hemY_1, hemY_2.
8. Coproporphyrin III => Fe-coproporphyrin III. Fe-coproporphyrin III + 2 H+ <=> Coproporphyrin III + Fe2+ (R11329, EC 4.99.1.9). Catalysed by protoporphyrin/coproporphyrin ferrochelatase: hemH.
9. Fe-coproporphyrin III => Heme. Reaction R11522. No gene is listed for this step.

[Menaquinone biosynthesis, chorismate (+ polyprenyl-PP) => menaquinol (module M00116, partly present)]
1. Chorismate <=> Isochorismate (R01717, EC 5.4.4.2). Catalysed by menaquinone-specific isochorismate synthase: dhbC (BWL13_00614).
2. Isochorismate => 2-Succinyl-5-enolpyruvyl-6-hydroxy-3-cyclohexene-1-carboxylate. Isochorismate + 2-Oxoglutarate <=> 2-Succinyl-5-enolpyruvyl-6-hydroxy-3-cyclohexene-1-carboxylate + CO2 (R08165, EC 2.2.1.9). Catalysed by 2-succinyl-5-enolpyruvyl-6-hydroxy-3-cyclohexene-1-carboxylate synthase: menD (BWL13_00601).
3. 2-Succinyl-5-enolpyruvyl-6-hydroxy-3-cyclohexene-1-carboxylate => (1R,6R)-6-Hydroxy-2-succinylcyclohexa-2,4-diene-1-carboxylate. Reaction R08166. No gene is listed for this step.
4. (1R,6R)-6-Hydroxy-2-succinylcyclohexa-2,4-diene-1-carboxylate => 2-Succinylbenzoate. 2-Succinylbenzoate + H2O <=> (1R,6R)-6-Hydroxy-2-succinylcyclohexa-2,4-diene-1-carboxylate (R04031, EC 4.2.1.113). Catalysed by o-succinylbenzoate synthase: menC_1 (BWL13_00584), menC_2 (BWL13_02603).
5. 2-Succinylbenzoate => 2-Succinylbenzoyl-CoA. ATP + 2-Succinylbenzoate + CoA <=> AMP + Diphosphate + 2-Succinylbenzoyl-CoA (R04030, EC 6.2.1.26). Catalysed by o-succinylbenzoate---CoA ligase: menE (BWL13_00597).
6. 2-Succinylbenzoyl-CoA => 1,4-Dihydroxy-2-naphthoyl-CoA. 2-Succinylbenzoyl-CoA <=> 1,4-Dihydroxy-2-naphthoyl-CoA + H2O (R07263, EC 4.1.3.36). Catalysed by naphthoate synthase: menB (BWL13_00596).
7. 1,4-Dihydroxy-2-naphthoyl-CoA => 1,4-Dihydroxy-2-naphthoate. Reaction R07262. No gene is listed for this step.
8. 1,4-Dihydroxy-2-naphthoate + all-trans-Polyprenyl diphosphate => Demethylmenaquinol. all-trans-Polyprenyl diphosphate + 1,4-Dihydroxy-2-naphthoate <=> Demethylmenaquinol + Diphosphate + CO2 (R10757, EC 2.5.1.74). Catalysed by 1,4-dihydroxy-2-naphthoate polyprenyltransferase: menA_1 (BWL13_00598).
9. Demethylmenaquinol => Menaquinol. Demethylmenaquinol + S-Adenosyl-L-methionine <=> Menaquinol + S-Adenosyl-L-homocysteine (R09736, EC 2.1.1.163). Catalysed by demethylmenaquinone methyltransferase / 2-methoxy-6-polyprenyl-1,4-benzoquinol methylase: menG (BWL13_00615).

[De novo pyrimidine biosynthesis, glutamine (+ PRPP) => UMP (module M00051, partly present)]
1. L-Glutamine => Carbamoyl phosphate. 2 ATP + L-Glutamine + HCO3- + H2O <=> 2 ADP + Orthophosphate + L-Glutamate + Carbamoyl phosphate (R00575, EC 6.3.5.5). Catalysed by carbamoyl-phosphate synthase large subunit: carB (BWL13_01405); carbamoyl-phosphate synthase small subunit: carA (BWL13_01404).
2. Carbamoyl phosphate => N-Carbamoyl-L-aspartate. Carbamoyl phosphate + L-Aspartate <=> Orthophosphate + N-Carbamoyl-L-aspartate (R01397, EC 2.1.3.2). Catalysed by aspartate carbamoyltransferase catalytic subunit: pyrB (BWL13_01401).
3. N-Carbamoyl-L-aspartate => (S)-Dihydroorotate. (S)-Dihydroorotate + H2O <=> N-Carbamoyl-L-aspartate (R01993, EC 3.5.2.3). Catalysed by dihydroorotase: pyrC (BWL13_01402).
4. (S)-Dihydroorotate => Orotate. (S)-Dihydroorotate + Quinone <=> Orotate + Hydroquinone (R01868, EC 1.3.5.2). Catalysed by dihydroorotate dehydrogenase: pyrD (BWL13_01063).
5. Orotate + 5-Phospho-alpha-D-ribose 1-diphosphate => Orotidine 5'-phosphate. Orotidine 5'-phosphate + Diphosphate <=> Orotate + 5-Phospho-alpha-D-ribose 1-diphosphate (R01870, EC 2.4.2.10). Catalysed by orotate phosphoribosyltransferase: pyrE_2 (BWL13_02686).
6. Orotidine 5'-phosphate => UMP. Orotidine 5'-phosphate <=> UMP + CO2 (R00965, EC 4.1.1.23). Catalysed by orotidine-5'-phosphate decarboxylase: pyrF (BWL13_01406).

[Molybdenum cofactor biosynthesis, GTP => molybdenum cofactor (module M00880, partly present)]
1. GTP => (8S)-3',8-Cyclo-7,8-dihydroguanosine 5'-triphosphate. GTP + S-Adenosyl-L-methionine + Reduced acceptor <=> (8S)-3',8-Cyclo-7,8-dihydroguanosine 5'-triphosphate + 5'-Deoxyadenosine + L-Methionine + Acceptor (R09394, EC 4.1.99.22). Catalysed by GTP 3',8-cyclase: moaA (BWL13_00834).
2. (8S)-3',8-Cyclo-7,8-dihydroguanosine 5'-triphosphate => Precursor Z. (8S)-3',8-Cyclo-7,8-dihydroguanosine 5'-triphosphate + H2O <=> Precursor Z + Diphosphate (R11372, EC 4.6.1.17). Catalysed by cyclic pyranopterin monophosphate synthase: moaC2 (BWL13_00827).
3. Precursor Z => Molybdopterin. Precursor Z + 2 Thiocarboxy-[sulfur-carrier protein] <=> Molybdopterin + 2 Sulfur-carrier protein (R09395, EC 2.8.1.12). Catalysed by molybdopterin synthase catalytic subunit: moaE1 (BWL13_00825).
4. Molybdopterin => Adenylated molybdopterin. Reaction R09726. No gene is listed for this step.
5. Adenylated molybdopterin => Molybdoenzyme molybdenum cofactor. Adenylated molybdopterin + Molybdate <=> Molybdoenzyme molybdenum cofactor + AMP + H2O (R09735, EC 2.10.1.1). Catalysed by molybdopterin molybdotransferase: moaE2 (BWL13_00828).

[C1-unit interconversion, prokaryotes (module M00140, partly present)]
1. Tetrahydrofolate => 5,10-Methylenetetrahydrofolate. 5,10-Methylenetetrahydrofolate + Glycine + H2O <=> Tetrahydrofolate + L-Serine (R00945, EC 2.1.2.1). Catalysed by glycine hydroxymethyltransferase: glyA1 (BWL13_02313).
2. 5,10-Methylenetetrahydrofolate <=> 5,10-Methenyltetrahydrofolate. 5,10-Methylenetetrahydrofolate + NADP+ <=> 5,10-Methenyltetrahydrofolate + NADPH (R01220, EC 1.5.1.5). Catalysed by methylenetetrahydrofolate dehydrogenase (NADP+) / methenyltetrahydrofolate cyclohydrolase: folD (BWL13_02312).
3. 5,10-Methenyltetrahydrofolate <=> 10-Formyltetrahydrofolate. 5,10-Methenyltetrahydrofolate + H2O <=> 10-Formyltetrahydrofolate + H+ (R01655, EC 3.5.4.9). Catalysed by methylenetetrahydrofolate dehydrogenase (NADP+) / methenyltetrahydrofolate cyclohydrolase: folD.
4. 10-Formyltetrahydrofolate => Tetrahydrofolate. Reaction R00943. No gene is listed for this step.

[Further reactions]
  Malonyl-[acp] methyl ester => 3-Ketoglutaryl-[acp] methyl ester. Malonyl-[acp] methyl ester + Malonyl-[acyl-carrier protein] <=> 3-Ketoglutaryl-[acp] methyl ester + CO2 + Acyl-carrier protein (R10115, EC 2.3.1.179). Catalysed by 3-oxoacyl-[acyl-carrier-protein] synthase II: fabF (BWL13_01299).
  3-Ketoglutaryl-[acp] methyl ester => 3-Hydroxyglutaryl-[acp] methyl ester. 3-Ketoglutaryl-[acp] methyl ester + NADPH + H+ <=> 3-Hydroxyglutaryl-[acp] methyl ester + NADP+ (R10116, EC 1.1.1.100). Catalysed by 3-oxoacyl-[acyl-carrier protein] reductase: fabG1 (BWL13_01123), fabG_1 (BWL13_01879), fabG_3 (BWL13_02823), fabG_4 (BWL13_02864), fabG_5 (BWL13_02889).
  Glutaryl-[acp] methyl ester => 3-Ketopimeloyl-[acp] methyl ester. Glutaryl-[acp] methyl ester + Malonyl-[acyl-carrier protein] <=> 3-Ketopimeloyl-[acp] methyl ester + CO2 + Acyl-carrier protein (R10119, EC 2.3.1.179). Catalysed by 3-oxoacyl-[acyl-carrier-protein] synthase II: fabF.
  3-Ketopimeloyl-[acp] methyl ester => 3-Hydroxypimeloyl-[acp] methyl ester. 3-Ketopimeloyl-[acp] methyl ester + NADPH + H+ <=> 3-Hydroxypimeloyl-[acp] methyl ester + NADP+ (R10120, EC 1.1.1.100). Catalysed by 3-oxoacyl-[acyl-carrier protein] reductase: fabG1, fabG_1, fabG_3, fabG_4, fabG_5.
  Thiamin monophosphate => Thiamin diphosphate. ATP + Thiamin monophosphate <=> ADP + Thiamin diphosphate (R00617, EC 2.7.4.16). Catalysed by thiamine-monophosphate kinase: thiL (BWL13_01552).
  2-Methoxy-6-all-trans-polyprenyl-1,4-benzoquinol => 5-Methoxy-2-methyl-3-(all-trans-polyprenyl)benzene-1,4-diol. S-Adenosyl-L-methionine + 2-Methoxy-6-all-trans-polyprenyl-1,4-benzoquinol <=> S-Adenosyl-L-homocysteine + 5-Methoxy-2-methyl-3-(all-trans-polyprenyl)benzene-1,4-diol (R09737, EC 2.1.1.201). Catalysed by demethylmenaquinone methyltransferase / 2-methoxy-6-polyprenyl-1,4-benzoquinol methylase: menG.
  D-Fructose 6-phosphate => D-Mannose 6-phosphate. D-Mannose 6-phosphate <=> D-Fructose 6-phosphate (R00772, EC 5.3.1.8). Catalysed by mannose-6-phosphate isomerase: manA (BWL13_02193).
  7,8-Dihydroneopterin => 6-(Hydroxymethyl)-7,8-dihydropterin. 7,8-Dihydroneopterin <=> Glycolaldehyde + 6-(Hydroxymethyl)-7,8-dihydropterin (R03504, EC 4.1.2.25). Catalysed by 7,8-dihydroneopterin aldolase/epimerase/oxygenase: folB (BWL13_00253).
  6-(Hydroxymethyl)-7,8-dihydropterin => Dihydropteroate. 6-(Hydroxymethyl)-7,8-dihydropterin + 4-Aminobenzoate <=> Dihydropteroate + H2O (R03066, EC 2.5.1.15). Catalysed by dihydropteroate synthase: folP1 (BWL13_00252).
  6-Hydroxymethyl-7,8-dihydropterin diphosphate => Dihydropteroate. 6-Hydroxymethyl-7,8-dihydropterin diphosphate + 4-Aminobenzoate <=> Diphosphate + Dihydropteroate (R03067, EC 2.5.1.15). Catalysed by dihydropteroate synthase: folP1.
  Dihydropteroate => Dihydrofolate. ATP + Dihydropteroate + L-Glutamate <=> ADP + Orthophosphate + Dihydrofolate (R02237, EC 6.3.2.12, 6.3.2.17). Catalysed by dihydrofolate synthase / folylpolyglutamate synthase: folC (BWL13_01177).
  D-Glucose 1-phosphate => UDP-glucose. UTP + D-Glucose 1-phosphate <=> Diphosphate + UDP-glucose (R00289, EC 2.7.7.9). Catalysed by UTP--glucose-1-phosphate uridylyltransferase: gtaB (BWL13_01938).
  UDP-glucose => UDP-glucuronate. UDP-glucose + H2O + 2 NAD+ <=> UDP-glucuronate + 2 NADH + 2 H+ (R00286, EC 1.1.1.22). Catalysed by UDPglucose 6-dehydrogenase: rkpK (BWL13_02419).
  2-Oxo-3-hydroxy-4-phosphobutanoate <=> O-Phospho-4-hydroxy-L-threonine. O-Phospho-4-hydroxy-L-threonine + 2-Oxoglutarate <=> 2-Oxo-3-hydroxy-4-phosphobutanoate + L-Glutamate (R05085, EC 2.6.1.52). Catalysed by phosphoserine aminotransferase: serC (BWL13_02031).
  Pyridoxine phosphate => Pyridoxal phosphate. Pyridoxine phosphate + Oxygen <=> Hydrogen peroxide + Pyridoxal phosphate (R00278, EC 1.4.3.5). Catalysed by pyridoxamine 5'-phosphate oxidase: pdxH (BWL13_00178).
  (2R)-O-Phospho-3-sulfolactate => (2R)-3-Sulfolactate. (2R)-O-Phospho-3-sulfolactate + H2O <=> (2R)-3-Sulfolactate + Orthophosphate (R05789, EC 3.1.3.71). Catalysed by 2-phosphosulfolactate phosphatase: comB (BWL13_00400).
  L-Valine <=> 3-Methyl-2-oxobutanoic acid. L-Valine + 2-Oxoglutarate <=> 3-Methyl-2-oxobutanoic acid + L-Glutamate (R01214, EC 2.6.1.42). Catalysed by branched-chain amino acid aminotransferase: ilvE (BWL13_01577).
  D-Ribose 5-phosphate + D-Glyceraldehyde 3-phosphate + L-Glutamine => Pyridoxal phosphate. D-Ribose 5-phosphate + D-Glyceraldehyde 3-phosphate + L-Glutamine <=> Pyridoxal phosphate + L-Glutamate + 3 H2O + Orthophosphate (R10089, EC 4.3.3.6). Catalysed by pyridoxal 5'-phosphate synthase pdxS subunit: pdxS (BWL13_01371); pyridoxal 5'-phosphate synthase pdxT subunit: pdxT (BWL13_01372).
  Chorismate => 4-Amino-4-deoxychorismate. Chorismate + L-Glutamine <=> 4-Amino-4-deoxychorismate + L-Glutamate (R01716, EC 2.6.1.85). Catalysed by para-aminobenzoate synthetase component II: trpG (BWL13_00019); para-aminobenzoate synthetase component I: pabB_1 (BWL13_01202), pabB_2 (BWL13_01240).
  4-Amino-4-deoxychorismate => 4-Aminobenzoate. 4-Amino-4-deoxychorismate <=> 4-Aminobenzoate + Pyruvate (R05553, EC 4.1.3.38). Catalysed by 4-amino-4-deoxychorismate lyase: pabC (BWL13_00853).
  Phylloquinone => Phylloquinol. Phylloquinone + NADH + H+ <=> Phylloquinol + NAD+ (R03816, EC 1.6.5.2). Catalysed by NAD(P)H dehydrogenase (quinone): ywrO (BWL13_02798); NAD(P)H dehydrogenase (quinone): qorB (BWL13_00734).
  Heme => Heme O. Heme + H2O + trans,trans-Farnesyl diphosphate <=> Heme O + Diphosphate (R07411, EC 2.5.1.141). Catalysed by heme o synthase: ctaB (BWL13_01103).
  Heme O => Heme A. Heme O + H2O + 2 Acceptor <=> Heme A + 2 Reduced acceptor (R07412, EC 1.17.99.9). Catalysed by heme a synthase: ctaA (BWL13_01105).
  GTP => 7,8-Dihydroneopterin 3'-triphosphate. GTP + H2O <=> 7,8-Dihydroneopterin 3'-triphosphate + Formate (R00424, EC 3.5.4.16). Catalysed by GTP cyclohydrolase IA: folE (BWL13_00251).
  Menaquinone => Menaquinol. Menaquinone + H+ + NADH <=> Menaquinol + NAD+ (R02964, EC 1.6.5.2). Catalysed by NAD(P)H dehydrogenase (quinone): ywrO; NAD(P)H dehydrogenase (quinone): qorB.
  NAD+ => NADP+. ATP + NAD+ <=> ADP + NADP+ (R00104, EC 2.7.1.23). Catalysed by NAD+ kinase: ppnK (BWL13_00988).
  Tetrahydrofolate <=> THF-L-glutamate. ATP + Tetrahydrofolate + L-Glutamate <=> ADP + Orthophosphate + THF-L-glutamate (R00942, EC 6.3.2.17). Catalysed by dihydrofolate synthase / folylpolyglutamate synthase: folC.
  Enzyme N6-(dihydrolipoyl)lysine <=> Enzyme N6-(lipoyl)lysine. Enzyme N6-(dihydrolipoyl)lysine + NAD+ <=> Enzyme N6-(lipoyl)lysine + NADH + H+ (R07618, EC 1.8.1.4). Catalysed by dihydrolipoyl dehydrogenase: lpdC (BWL13_01020), pdhD (BWL13_01322).
  Pyridoxal <=> Pyridoxal phosphate. ATP + Pyridoxal <=> ADP + Pyridoxal phosphate (R00174, EC 2.7.1.35). Catalysed by pyridoxine kinase: pdxY (BWL13_01369).
  L-Methionine => S-Adenosyl-L-methionine. Orthophosphate + Diphosphate + S-Adenosyl-L-methionine <=> ATP + L-Methionine + H2O (R00177, EC 2.5.1.6). Catalysed by S-adenosylmethionine synthetase: metK (BWL13_01415).
  Nicotinamide => Nicotinate. Nicotinamide + H2O <=> Nicotinate + Ammonia (R01268, EC 3.5.1.19). Catalysed by nicotinamidase/pyrazinamidase: pncA (BWL13_00794).
  Nicotinate => Nicotinate D-ribonucleotide. Nicotinate D-ribonucleotide + Diphosphate + ADP + Orthophosphate <=> Nicotinate + 5-Phospho-alpha-D-ribose 1-diphosphate + ATP + H2O + H+ (R01724, EC 6.3.4.21). Catalysed by nicotinate phosphoribosyltransferase: pncB1 (BWL13_01659).
  Pyridoxine <=> Pyridoxine phosphate. ATP + Pyridoxine <=> ADP + Pyridoxine phosphate (R01909, EC 2.7.1.35). Catalysed by pyridoxine kinase: pdxY.
  L-Cysteine => [Enzyme]-S-sulfanylcysteine. [Enzyme]-cysteine + L-Cysteine <=> [Enzyme]-S-sulfanylcysteine + L-Alanine (R07460, EC 2.8.1.7). Catalysed by cysteine desulfurase: iscS_1 (BWL13_01504), iscS_2 (BWL13_01741).
  Octanoic acid => [Lipoyl-carrier protein E2]-N6-octanoyl-L-lysine. ATP + Octanoic acid + Lipoyl-carrier protein E2 <=> [Lipoyl-carrier protein E2]-N6-octanoyl-L-lysine + AMP + Diphosphate (R12429, EC 6.3.1.20). Catalysed by lipoate---protein ligase: lipM (BWL13_02528).
  THF-polyglutamate <=> THF-polyglutamate. ATP + THF-polyglutamate(n) + L-Glutamate <=> ADP + Orthophosphate + THF-polyglutamate(n+1) (R04241, EC 6.3.2.17). Catalysed by dihydrofolate synthase / folylpolyglutamate synthase: folC.

[Other genes on the map]
  folK (BWL13_00254): 2-amino-4-hydroxy-6-hydroxymethyldihydropteridine pyrophosphokinase [K00950; EC 2.7.6.3]

[Modules complete in this genome]
  Riboflavin biosynthesis, plants and bacteria, GTP => riboflavin/FMN/FAD (M00125)
  Adenine ribonucleotide biosynthesis, IMP => ADP,ATP (M00049)
  Pyrimidine ribonucleotide biosynthesis, UMP => UDP/UTP,CDP/CTP (M00052)
  NAD biosynthesis, aspartate => quinolinate => NAD (M00115)
  Coenzyme A biosynthesis, pantothenate => CoA (M00120)
  Siroheme biosynthesis, glutamyl-tRNA => siroheme (M00846)
  Lipoic acid biosynthesis, plants and bacteria, octanoyl-ACP => dihydrolipoyl-E2/H (M00881)
  Pyridoxal phosphate biosynthesis, R5P + glyceraldehyde-3P + glutamine => pyridoxal-P (M00916)
